AGORA2 Acinetobacter baumannii NIPH 601: Folate metabolism
Organism: Acinetobacter baumannii NIPH 601
24 reactions and 22 genes.

1. 4-amino-4-deoxychorismate synthase, EC 2.6.1.85
   chorismate + L-glutamine -> 4-amino-4-deoxychorismate + L-glutamate  (cytosol)
   Genes: 1217637.3.1053_21.peg or 1217637.3.2906_22.peg
   MetaNetX MNXR30623

2. 4-aminobenzoate synthase, EC 4.1.3.38
   4-amino-4-deoxychorismate -> 4-Aminobenzoate + proton + Pyruvate  (cytosol)
   Genes: 1217637.3.883.peg
   MetaNetX MNXR467

3. dihydropteroate synthase, EC 2.5.1.15
   2-Amino-4-hydroxy-6-hydroxymethyl-7,8-dihydropteridine + 4-Aminobenzoate -> Dihydropteroate + Water  (cytosol)
   Genes: F918_RS08565
   MetaNetX MNXR1587

4. dihydrofolate synthase, EC 6.3.2.12
   ATP + Dihydropteroate + L-glutamate -> ADP + 7,8-Dihydrofolate + proton + hydrogenphosphate  (cytosol)
   Genes: 1217637.3.571_11_19.peg
   MetaNetX MNXR32670

5. dihydrofolate reductase, EC 1.5.1.3
   7,8-Dihydrofolate + Nicotinamide adenine dinucleotide phosphate <-> Folate + Nicotinamide adenine dinucleotide phosphate - reduced  (cytosol)
   Genes: F918_RS19980
   MetaNetX MNXR2269

6. Dihydrofolate Reductase, EC 1.5.1.3
   7,8-Dihydrofolate + proton + Nicotinamide adenine dinucleotide phosphate - reduced <-> Nicotinamide adenine dinucleotide phosphate + 5,6,7,8-Tetrahydrofolate  (cytosol)
   Genes: 1217637.3.1649_12.peg or 1217637.3.3099_12.peg
   Rhea 15012; KEGG R00939; MetaNetX MNXR97401

7. TetrahydrofolateL-glutamate gamma-ligase (ADP-forming), EC 6.3.2.17
   ATP + L-glutamate + 5,6,7,8-Tetrahydrofolate -> ADP + proton + hydrogenphosphate + Tetrahydrofolyl-[Glu](2)  (cytosol)
   Genes: 1217637.3.571_11_19.peg
   MetaNetX MNXR82872

8. dihydropteroate synthase, EC 2.5.1.15
   2-Amino-4-hydroxy-6-hydroxymethyl-7,8-dihydropteridine diphosphate + 4-Aminobenzoate -> Dihydropteroate + Diphosphate  (cytosol)
   Genes: 1217637.3.758.peg
   MetaNetX MNXR69004

9. Folylpolyglutamate Synthetase (10Fthf), EC 6.3.2.17
   10-Formyltetrahydrofolate + ATP + 4 L-glutamate -> 10-formyltetrahydrofolate-[Glu](5) + ADP + 3 Water + proton + hydrogenphosphate  (cytosol)
   Genes: F918_RS07600 and F918_RS07600
   MetaNetX MNXR81305

10. alkaline phosphatase (Dihydroneopterin), EC 3.1.3.1
   7,8-dihydroneopterin 3-triphosphate(4-) + 3 Water -> Dihydroneopterin + 2 proton + 3 hydrogenphosphate  (cytosol)
   Genes: F918_RS22395 or F918_RS19945
   MetaNetX MNXR603

11. dihydroneopterin aldolase, EC 4.1.2.25
   Dihydroneopterin -> 2-Amino-4-hydroxy-6-hydroxymethyl-7,8-dihydropteridine + glycolaldehyde  (cytosol)
   Genes: 1217637.3.1290_7.peg
   MetaNetX MNXR1567

12. 2-amino-4-hydroxy-6-hydroxymethyldihydropteridine diphosphokinase, EC 2.7.6.3
   2-Amino-4-hydroxy-6-hydroxymethyl-7,8-dihydropteridine + ATP -> 2-Amino-4-hydroxy-6-hydroxymethyl-7,8-dihydropteridine diphosphate + AMP + proton  (cytosol)
   Genes: 1217637.3.1291.peg or 1217637.3.2955.peg
   MetaNetX MNXR55638

13. Meso-diaminopimelate D-dehydrogenase, EC 1.4.1.16
   meso-2,6-Diaminoheptanedioate + Water + Nicotinamide adenine dinucleotide phosphate <-> proton + L-2-Amino-6-oxopimelate + Nicotinamide adenine dinucleotide phosphate - reduced + Ammonium  (cytosol)
   Genes: 1217637.3.811.peg
   MetaNetX MNXR93769

14. Dihydroneopterin triphosphate pyrophosphatase, EC 3.6.1.-
   7,8-dihydroneopterin 3-triphosphate(4-) + Water -> Dihydroneopterin monophosphate + proton + Diphosphate  (cytosol)
   MetaNetX MNXR1717

15. Dihydroneopterin monophosphate dephosphorylase, EC 3.6.1.-
   Dihydroneopterin monophosphate + Water -> Dihydroneopterin + hydrogenphosphate  (cytosol)
   MetaNetX MNXR1716

16. 5-Formethyltetrahydrofolate Cyclo-Ligase, EC 6.3.3.2
   5-formyltetrahydrofolate(2-) + ATP -> ADP + 5,10-Methenyltetrahydrofolate + hydrogenphosphate  (cytosol)
   Genes: F918_RS16950
   Rhea 10491; KEGG R02301; MetaNetX MNXR99668

17. Methenyltetrahydrofolate Cyclohydrolase, EC 3.5.4.9
   Water + 5,10-Methenyltetrahydrofolate <-> 10-Formyltetrahydrofolate + proton  (cytosol)
   Genes: F918_RS08600 and F918_RS08600
   Rhea 23703; KEGG R01655; MetaNetX MNXR101748

18. formyltetrahydrofolate deformylase, EC 3.5.1.10
   10-Formyltetrahydrofolate + Water -> Formate + proton + 5,6,7,8-Tetrahydrofolate  (cytosol)
   Genes: F918_RS20010
   MetaNetX MNXR2317

19. Methylenetetrahydrofolate Dehydrogenase (NADP), EC 1.5.1.5
   5,10-Methylenetetrahydrofolate + Nicotinamide adenine dinucleotide phosphate <-> 5,10-Methenyltetrahydrofolate + Nicotinamide adenine dinucleotide phosphate - reduced  (cytosol)
   Genes: F918_RS08600 and F918_RS08600
   Rhea 22815; KEGG R01220; MetaNetX MNXR101749

20. methylenetetrahydrofolate reductase NADPH2, EC 1.5.1.20
   5-Methyltetrahydrofolate + Nicotinamide adenine dinucleotide phosphate <-> 2 proton + 5,10-Methylenetetrahydrofolate + Nicotinamide adenine dinucleotide phosphate - reduced  (cytosol)
   Genes: F918_RS13190 or F918_RS10110
   MetaNetX MNXR3645

21. GTP 7, 8-8, 9-Dihydrolase, EC 3.5.4.16
   GTP + Water -> Formamidopyrimidine nucleoside triphosphate  (cytosol)
   Genes: F918_RS09970
   MetaNetX MNXR2834

22. Formamidopyrimidine Nucleoside Triphosphate 7, 8-8, 9-Dihydrolase, EC 3.5.4.16
   Formamidopyrimidine nucleoside triphosphate + Water -> 2,5-Diaminopyrimidine nucleoside triphosphate + Formate + proton  (cytosol)
   Genes: F918_RS09970
   MetaNetX MNXR85297

23. GTP 7, 8-8, 9-Dihydrolase, EC 3.5.4.16
   2,5-Diaminopyrimidine nucleoside triphosphate -> 2,5-Diamino-6-(5-triphosphoryl-3,4-trihydroxy-2-oxopentyl)- amino-4-oxopyrimidine  (cytosol)
   Genes: F918_RS09970
   MetaNetX MNXR74388

24. 2-Amino-4-Hydroxy-6- (Erythro-1, 2, 3-Trihydroxypropyl) Dihydropteridine Triphosphate 7, 8-8, 9-Dihydrolase, EC 3.5.4.16
   7,8-dihydroneopterin 3-triphosphate(4-) + Water -> 2,5-Diamino-6-(5-triphosphoryl-3,4-trihydroxy-2-oxopentyl)- amino-4-oxopyrimidine  (cytosol)
   Genes: F918_RS09970
   MetaNetX MNXR74304

Genes: 1217637.3.883.peg, 1217637.3.1053_21.peg, 1217637.3.2906_22.peg, F918_RS22395, F918_RS19945, 1217637.3.811.peg, F918_RS19980, 1217637.3.1649_12.peg, 1217637.3.3099_12.peg, 1217637.3.571_11_19.peg, 1217637.3.1290_7.peg, F918_RS08565, 1217637.3.758.peg, F918_RS07600, F918_RS16950, F918_RS20010, 1217637.3.1291.peg, 1217637.3.2955.peg, F918_RS13190, F918_RS10110, F918_RS08600, F918_RS09970